De Novo Triacylglycerol Biosynthesis TG(16:1(9Z)/22:1(13Z)/20:4(8Z,11Z,14Z,17Z)) (PW137052)

Organism: Mus musculus
Category: Metabolic
Propagated by homology from PW022293

Summary
A triglyceride (TG, triacylglycerol, TAG, or triacylglyceride) is an ester derived from glycerol and three fatty acids. Triglycerides are the main constituents of body fat in humans and other animals, as well as vegetable fat. They are also present in the blood to enable the bidirectional transference of adipose fat and blood glucose from the liver, and are a major component of human skin oils. (Wikipedia) De novo biosynthesis of triglycerides is also known as the phosphatidic acid pathway, and it is mainly associated with the liver and adipose tissue. All membrane-localized enzymes are coloured dark green in the image. First, dihydroxyacetone phosphate (or glycerone phosphate) from glycolysis is used by the cytosolic enzyme glycerol-3-phosphate dehydrogenase [NAD(+)] to synthesize sn-glycerol 3-phosphate. Second, the mitochondrial outer membrane enzyme glycerol-3-phosphate acyltransferase esterifies an acyl-group to the sn-1 position of sn-glycerol 3-phosphate to form 1-acyl-sn-glycerol 3-phosphate (lysophosphatidic acid or LPA). The next three steps are localized to the endoplasmic reticulum membrane. The enzyme 1-acyl-sn-glycerol-3-phosphate acyltransferase converts LPA into phosphatidic acid (1,2-diacyl-sn-glycerol 3-phosphate) by esterifying an acyl-group to the sn-2 position of the glycerol backbone. Next, magnesium-dependent phosphatidate phosphatase catalyzes the conversion of phosphatidic acid into diacylglycerol. Last, the enzyme diacylglycerol O-acyltransferase synthesizes triacylglycerol from diacylglycerol and a fatty acyl-CoA.

Reactions among these elements
1. Dihydroxyacetone phosphate + NADH => Glycerol 3-phosphate + NAD; enzyme: Glycerol-3-phosphate dehydrogenase [NAD(+)], cytoplasmic (Gpd1)
2. Palmitoleyl-CoA + Glycerol 3-phosphate => Coenzyme A + LysoPA(16:1(9Z)/0:0); enzyme: Glycerol-3-phosphate acyltransferase (Gpam), glycerol-3-phosphate acyltransferase
3. LysoPA(16:1(9Z)/0:0) + Erucoyl-CoA => Coenzyme A + PA(16:1(9Z)/22:1(13Z)); enzyme: 1-Acyl-sn-glycerol-3-phosphate acyltransferase (Agpat2)
4. PA(16:1(9Z)/22:1(13Z)) + Water => DG(16:1(9Z)/22:1(13Z)/0:0) + Phosphate; enzyme: Phosphatidate phosphatase (Lpin1)
5. DG(16:1(9Z)/22:1(13Z)/0:0) + Eicosatetraenoyl-CoA => TG(16:1(9Z)/22:1(13Z)/20:4(8Z,11Z,14Z,17Z)) + Coenzyme A; enzyme: Diacylglycerol O-acyltransferase

Proteins
Glycerol-3-phosphate dehydrogenase [NAD(+)], cytoplasmic (Gpd1, P13707); Glycerol-3-phosphate dehydrogenase [NAD(+)], cytoplasmic (Gpd1, Q5DTS5); Glycerol-3-phosphate acyltransferase; 1-acyl-sn-glycerol-3-phosphate acyltransferase

Genes in the diagram
Gpam, Agpat1, Lpin1, Dgat1

Metabolites
Coenzyme A; DG(16:1(9Z)/22:1(13Z)/0:0); Dihydroxyacetone phosphate; Eicosatetraenoyl-CoA; Erucoyl-CoA; Glycerol 3-phosphate; Hydrogen Ion; LysoPA(16:1(9Z)/0:0); NAD; NADH; PA(16:1(9Z)/22:1(13Z)); Palmitoleyl-CoA; Phosphate; TG(16:1(9Z)/22:1(13Z)/20:4(8Z,11Z,14Z,17Z)); Water